Pathway: Biosynthesis of nucleotide sugars - Mycoplasma capricolum subsp. capripneumoniae 9231-Abomsa
KEGG pathway mcac01250
Organism: Mycoplasma capricolum subsp. capripneumoniae 9231-Abomsa (Prokaryotes > Bacteria > Mycoplasmatota > Mycoplasma)
Derived from the reference map by orthology, which does not show that the pathway is active here.
Class: Pathway map

[UDP-Glc biosynthesis, Glc => UDP-Glc (module M00549, partly present)]
1. alpha-D-Glucose => alpha-D-Glucose 6-phosphate. Reaction R01786 or R02189. No gene is listed for this step.
2. alpha-D-Glucose 6-phosphate => D-Glucose 1-phosphate. D-Glucose 1-phosphate <=> alpha-D-Glucose 6-phosphate (R00959, EC 5.4.2.2). Catalysed by phosphoglucomutase: pgcA (MCCP01_0854).
3. D-Glucose 1-phosphate => UDP-glucose. UTP + D-Glucose 1-phosphate <=> Diphosphate + UDP-glucose (R00289, EC 2.7.7.9). Catalysed by UTP--glucose-1-phosphate uridylyltransferase: galU (MCCP01_0082).

[Further reactions]
* D-Fructose 6-phosphate <=> D-Mannose 6-phosphate. D-Mannose 6-phosphate <=> D-Fructose 6-phosphate (R00772, EC 5.3.1.8). Catalysed by mannose-6-phosphate isomerase: pmi (MCCP01_0559).
* alpha-D-Glucose 6-phosphate <=> D-Fructose 6-phosphate (R13199, EC 5.3.1.9). Catalysed by glucose-6-phosphate isomerase: pgi (MCCP01_0548).
